One subsystem of blankName (saracardoso/Metabolic_Models), a genome-scale metabolic model of Homo sapiens: 572 reactions and 55 genes (part 2 of 4).

146. 6CSMVitr
   6'-beta-carboxy-simvastatin-lactone form [cytosol] => 6'-beta-carboxy-simvastatin-lactone form [endoplasmic reticulum] Closed in the default model.

147. 6HMSMVitr
   6'-beta-hydroxy-methyl-simvastatin-lactone form [cytosol] => 6'-beta-hydroxy-methyl-simvastatin-lactone form [endoplasmic reticulum] Closed in the default model.

148. 6OHFVSitr
   6-hydroxy-fluvastatin [cytosol] => 6-hydroxy-fluvastatin [endoplasmic reticulum] Closed in the default model.

149. 6OHFVSGLUitr
   6-hydroxy-fluvastatin-glucuronide [cytosol] => 6-hydroxy-fluvastatin-glucuronide [endoplasmic reticulum] Closed in the default model.

150. AM1ACCSitr
   AM1Ac (cyclosporine) [cytosol] => AM1Ac (cyclosporine) [endoplasmic reticulum] Closed in the default model.

151. AM1CGLCitr
   AM1c-glucuronide (cyclosporine) [cytosol] => AM1c-glucuronide (cyclosporine) [endoplasmic reticulum] Closed in the default model.

152. CARIBUPGLU_Sitr
   S-carboxy ibuprofen glucuronide [cytosol] => S-carboxy ibuprofen glucuronide [endoplasmic reticulum] Closed in the default model.

153. CRVSM31itr
   cerivastatin-M31 [cytosol] => cerivastatin-M31 [endoplasmic reticulum] Closed in the default model.

154. DEOXFVSitx
   deoxy-fluvastatin-dinor [cytosol] => deoxy-fluvastatin-dinor [peroxisome] Closed in the default model.

155. DESFVSitr
   N-desisopropyl-fluvastatin [cytosol] => N-desisopropyl-fluvastatin [endoplasmic reticulum] Closed in the default model.

156. EPOXTACitr
   31-O-Desmethyl,19-Hydroxy,37, 39-Epoxy-tacrolimus [cytosol] => 31-O-Desmethyl,19-Hydroxy,37, 39-Epoxy-tacrolimus [endoplasmic reticulum] Closed in the default model.

157. FVSTETitr
   des-isopropyl-dihydro-fluvastatin-tetranor [cytosol] => des-isopropyl-dihydro-fluvastatin-tetranor [endoplasmic reticulum] Closed in the default model.

158. glucuronidation of des-isopropyl-dihydro-fluvastatin-tetranor
   UDP-glucuronate + des-isopropyl-dihydro-fluvastatin-tetranor => H+ + UDP + des-isopropyl-dihydro-fluvastatin-tetranor-glucuronide  (endoplasmic reticulum)
   Evidence: PMID 8104114 Closed in the default model.

159. FVSTETGLUitr
   des-isopropyl-dihydro-fluvastatin-tetranor-glucuronide [cytosol] => des-isopropyl-dihydro-fluvastatin-tetranor-glucuronide [endoplasmic reticulum] Closed in the default model.

160. GLC3MEACPitr
   glucuronide-conjugate of 3-methoxy-acetaminophen [cytosol] => glucuronide-conjugate of 3-methoxy-acetaminophen [endoplasmic reticulum] Closed in the default model.

161. GTACMPitr
   glucuronide-thiomethyl-acetaminophen conjugate [cytosol] => glucuronide-thiomethyl-acetaminophen conjugate [endoplasmic reticulum] Closed in the default model.

162. LSTN1GLUCitr
   Losartan-N1-glucuronide [cytosol] => Losartan-N1-glucuronide [endoplasmic reticulum] Closed in the default model.

163. LSTNM1itr
   Losartan-M1 [cytosol] => Losartan-M1 [endoplasmic reticulum] Closed in the default model.

164. LSTNM2itr
   Losartan-M2 [cytosol] => Losartan-M2 [endoplasmic reticulum] Closed in the default model.

165. LSTNM4itr
   Losartan-M4 (glucuronide derivative) [cytosol] => Losartan-M4 (glucuronide derivative) [endoplasmic reticulum] Closed in the default model.

166. LSTNM5itr
   Losartan-M5 [cytosol] => Losartan-M5 [endoplasmic reticulum] Closed in the default model.

167. NDERSVitr
   N-desmethyl-rosuvastatin [cytosol] => N-desmethyl-rosuvastatin [endoplasmic reticulum] Closed in the default model.

168. PTVSTM3itr
   pitavastatin-M3 [cytosol] => pitavastatin-M3 [endoplasmic reticulum] Closed in the default model.

169. RSVLACitr
   rosuvastatin-5S-lactone [cytosol] => rosuvastatin-5S-lactone [endoplasmic reticulum] Closed in the default model.

170. TMDM3itr
   Torasemide-M3 [cytosol] => Torasemide-M3 [endoplasmic reticulum] Closed in the default model.

171. TMDM5itr
   Torasemide-M5 [cytosol] => Torasemide-M5 [endoplasmic reticulum] Closed in the default model.

172. TSACMGLUCitr
   thiomethyl-sulphoxide-acetaminophen-glucuronide [cytosol] => thiomethyl-sulphoxide-acetaminophen-glucuronide [endoplasmic reticulum] Closed in the default model.

173. H2O2itr
   H2O2 [endoplasmic reticulum] => H2O2 [cytosol] Closed in the default model.

174. UDPRIBc
   H2O + NAD+ + UDP-glucuronate => CO2 + NADH + udp-ribose  (cytosol) Closed in the default model.

175. PAPSitr
   PAPS [endoplasmic reticulum] => PAPS [cytosol] Closed in the default model.

176. sulphation of acetaminophen in hepatocytes, EC 2.8.2.1
   PAPS + acetaminophen/paracetamol => H+ + PAP + sulphate-conjugate-acetaminophen  (cytosol)
   Genes: SULT1A1
   Evidence: PMID 2088871, 11535246, 9194521, 11215692 Closed in the default model.

177. efflux of acetaminophen-sulphate into hepatic vein
   ATP [cytosol] + H2O [cytosol] + sulphate-conjugate-acetaminophen [cytosol] => ADP [cytosol] + H+ [cytosol] + Pi [cytosol] + sulphate-conjugate-acetaminophen [extracellular]
   Genes: ABCC3 or ABCC4
   Evidence: PMID 17640958 Closed in the default model.

178. conjugation of cyclosporine with sulphate for excretion in hepatocytes
   PAPS + cyclosporine => H+ + PAP + cyclosporine-sulphate  (cytosol)
   Evidence: PMID 8361996 Closed in the default model.

179. efflux of cyclosporine-sulphate into bile
   ATP [cytosol] + H2O [cytosol] + cyclosporine-sulphate [cytosol] => ADP [cytosol] + H+ [cytosol] + Pi [cytosol] + cyclosporine-sulphate [extracellular]
   Evidence: PMID 8361996, 8595701, 3276417, 1788988 Closed in the default model.

180. efflux of cyclosporine-sulphate into hepatic vein
   cyclosporine-sulphate [cytosol] => cyclosporine-sulphate [extracellular]
   Evidence: PMID 8361996, 8595701, 3276417, 1788988 Closed in the default model.

181. sulphation of thiomethyl-acetaminophen conjugate in hepatocytes
   PAPS + thiomethyl-conjugate-acetaminophen => H+ + PAP + sulphate-conjugate of thiomethyl-acetaminophen  (cytosol)
   Evidence: PMID 1026559 Closed in the default model.

182. efflux of sulphate-thiomethyl-acetaminophen conjugate into hepatic vein
   ATP [cytosol] + H2O [cytosol] + sulphate-conjugate of thiomethyl-acetaminophen [cytosol] => ADP [cytosol] + H+ [cytosol] + Pi [cytosol] + sulphate-conjugate of thiomethyl-acetaminophen [extracellular]
   Evidence: PMID 1026559, 11215692 Closed in the default model.

183. sulphation of thiomethyl-sulphoxide-conjugate of acetaminophen in hepatocytes
   PAPS + thiomethyl-sulphoxide-conjugate-acetaminophen => H+ + PAP + thiomethyl-sulphoxide-acetaminophen-sulphate  (cytosol)
   Evidence: PMID 1026559 Closed in the default model.

184. efflux of thiomethyl-sulphoxide-acetaminophen-sulphate into hepatic vein
   ATP [cytosol] + H2O [cytosol] + thiomethyl-sulphoxide-acetaminophen-sulphate [cytosol] => ADP [cytosol] + H+ [cytosol] + Pi [cytosol] + thiomethyl-sulphoxide-acetaminophen-sulphate [extracellular]
   Evidence: PMID 1026559, 11215692 Closed in the default model.

185. oxidation of tacrolimus in hepatocytes, EC 1.14.13.-, 1.14.14.1
   H+ + NADPH + O2 + Tacrolimus => H2O + NADP+ + 12-HT or M-VI, 12-hydroxy tacrolimus  (endoplasmic reticulum)
   Genes: CYP3A5 or CYP3A4
   Evidence: PMID 16501005, 12190331, 7536652, 1382896, 17965516 Closed in the default model.

186. 12HTACRitr
   12-HT or M-VI, 12-hydroxy tacrolimus [endoplasmic reticulum] => 12-HT or M-VI, 12-hydroxy tacrolimus [cytosol] Closed in the default model.

187. efflux of 12-hydroxy tacrolimus into intestinal lumen by ABC transporter
   ATP [cytosol] + H2O [cytosol] + 12-HT or M-VI, 12-hydroxy tacrolimus [cytosol] => ADP [cytosol] + H+ [cytosol] + Pi [cytosol] + 12-HT or M-VI, 12-hydroxy tacrolimus [extracellular]
   Evidence: PMID 12190331 Closed in the default model.

188. exit of 12-hydroxy tacrolimus into portal blood
   12-HT or M-VI, 12-hydroxy tacrolimus [cytosol] => 12-HT or M-VI, 12-hydroxy tacrolimus [extracellular]
   Evidence: PMID 12676880, 8732283, 12676880 Closed in the default model.

189. demethylation of 13-O-desmethyl-tacrolimus to 13,31-O-Didesmethyl-tacrolimus in hepatocytes
   H+ + SAH + 13-O-desmethyl tacrolimus, 13-DMT or M-I => SAM + 13,31-O-Didesmethyl-tacrolimus  (endoplasmic reticulum)
   Evidence: PMID 12190331, 7536652, 17965516 Closed in the default model.

190. 13HTACRitr
   13,31-O-Didesmethyl-tacrolimus [endoplasmic reticulum] => 13,31-O-Didesmethyl-tacrolimus [cytosol] Closed in the default model.

191. efflux of 13,31-O-Didesmethyl-tacrolimus into bile
   ATP [cytosol] + H2O [cytosol] + 13,31-O-Didesmethyl-tacrolimus [cytosol] => ADP [cytosol] + H+ [cytosol] + Pi [cytosol] + 13,31-O-Didesmethyl-tacrolimus [extracellular]
   Evidence: PMID 10348790, 17965516, 12190331, 7534100 Closed in the default model.

192. exit of 13,31-O-Didesmethyl-tacrolimus into hepatic vein
   13,31-O-Didesmethyl-tacrolimus [cytosol] => 13,31-O-Didesmethyl-tacrolimus [extracellular]
   Evidence: PMID 10348790, 17965516, 12190331, 7534100 Closed in the default model.

193. demethylation of 31-O-desmethyl-tacrolimus to 13,31-O-Didesmethyl-tacrolimus in hepatocytes
   H+ + SAH + 31-DMT or M-II, 31-O-desmethyl tacrolimus => SAM + 13,31-O-Didesmethyl-tacrolimus  (endoplasmic reticulum)
   Evidence: PMID 12190331, 7536652, 17965516 Closed in the default model.

194. demthylation of tacrolimus to 13-O-desmethyl tacrolimus in hepatocytes
   H+ + SAH + Tacrolimus => SAM + 13-O-desmethyl tacrolimus, 13-DMT or M-I  (endoplasmic reticulum)
   Evidence: PMID 16501005, 12190331, 7536652, 1382896 Closed in the default model.

195. demthylation of 13-O-desmethyl tacrolimus to 13,15-O-didesmethyl tacrolimus in hepatocytes
   H+ + SAH + 13-O-desmethyl tacrolimus, 13-DMT or M-I => SAM + 13,15-O-didesmethyl tacrolimus  (endoplasmic reticulum)
   Evidence: PMID 16501005, 12190331, 7536652, 1382896 Closed in the default model.

196. 1513TACRitr
   13,15-O-didesmethyl tacrolimus [endoplasmic reticulum] => 13,15-O-didesmethyl tacrolimus [cytosol] Closed in the default model.

197. efflux of 13,15-O-didesmethyl tacrolimus into intestinal lumen by ABC transporter
   ATP [cytosol] + H2O [cytosol] + 13,15-O-didesmethyl tacrolimus [cytosol] => ADP [cytosol] + H+ [cytosol] + Pi [cytosol] + 13,15-O-didesmethyl tacrolimus [extracellular]
   Evidence: PMID 12190331 Closed in the default model.

198. exit of 13,15-O-didesmethyl tacrolimus into portal blood
   13,15-O-didesmethyl tacrolimus [cytosol] => 13,15-O-didesmethyl tacrolimus [extracellular]
   Evidence: PMID 12676880, 8732283, 12676880 Closed in the default model.

199. 13DMTitr
   13-O-desmethyl tacrolimus, 13-DMT or M-I [endoplasmic reticulum] => 13-O-desmethyl tacrolimus, 13-DMT or M-I [cytosol] Closed in the default model.

200. efflux of 13-O-desmethyl tacrolimus into intestinal lumen by ABC transporter
   ATP [cytosol] + H2O [cytosol] + 13-O-desmethyl tacrolimus, 13-DMT or M-I [cytosol] => ADP [cytosol] + H+ [cytosol] + Pi [cytosol] + 13-O-desmethyl tacrolimus, 13-DMT or M-I [extracellular]
   Evidence: PMID 12190331 Closed in the default model.

201. exit of 13-O-desmethyl tacrolimus into portal blood
   13-O-desmethyl tacrolimus, 13-DMT or M-I [cytosol] => 13-O-desmethyl tacrolimus, 13-DMT or M-I [extracellular]
   Evidence: PMID 12676880, 8732283, 12676880 Closed in the default model.

202. oxidation of 4-OH-midazolam to 1,4-Dihydroxy-midazolam in hepatocytes, EC 1.14.13.-, 1.14.14.1
   H+ + NADPH + O2 + 4-OH-midazolam => H2O + NADP+ + 1,4-Dihydroxy-midazolam  (endoplasmic reticulum)
   Genes: CYP3A5 or CYP3A4
   Evidence: PMID 8689807, 3196361, 8185679, 18256203, 17635335 Closed in the default model.

203. 14HMDZitr
   1,4-Dihydroxy-midazolam [endoplasmic reticulum] => 1,4-Dihydroxy-midazolam [cytosol] Closed in the default model.

204. efflux of 1,4-Dihydroxy-midazolam into hepatic vein
   1,4-Dihydroxy-midazolam [cytosol] => 1,4-Dihydroxy-midazolam [extracellular]
   Evidence: PMID 18256203, 7199324 Closed in the default model.

205. oxidation of 1-OH-midazolam to 1,4-Dihydroxy-midazolam in hepatocytes, EC 1.14.13.-, 1.14.14.1
   H+ + NADPH + O2 + 1'-OH-midazolam => H2O + NADP+ + 1,4-Dihydroxy-midazolam  (endoplasmic reticulum)
   Genes: CYP3A5 or CYP3A4
   Evidence: PMID 8689807, 3196361, 8185679, 18256203, 17635335 Closed in the default model.

206. demthylation of 15-O-desmethyl tacrolimus to 13,15-O-didesmethyl tacrolimus in hepatocytes
   H+ + SAH + 15-DMT or M-III, 15-O-desmethyl tacrolimus => SAM + 13,15-O-didesmethyl tacrolimus  (endoplasmic reticulum)
   Evidence: PMID 12190331, 7536652, 17965516 Closed in the default model.

207. demethylation of 15-O-desmethyl tacrolimus to 15, 31-O-Didesmethyl-tacrolimus in hepatocytes
   H+ + SAH + 15-DMT or M-III, 15-O-desmethyl tacrolimus => SAM + 15,31-O-Didesmethyl-tacrolimus  (endoplasmic reticulum)
   Evidence: PMID 12190331, 7536652, 17965516 Closed in the default model.

208. 1531TACRitr
   15,31-O-Didesmethyl-tacrolimus [endoplasmic reticulum] => 15,31-O-Didesmethyl-tacrolimus [cytosol] Closed in the default model.

209. efflux of 15, 31-O-Didesmethyl-tacrolimus into bile
   ATP [cytosol] + H2O [cytosol] + 15,31-O-Didesmethyl-tacrolimus [cytosol] => ADP [cytosol] + H+ [cytosol] + Pi [cytosol] + 15,31-O-Didesmethyl-tacrolimus [extracellular]
   Evidence: PMID 10348790, 17965516, 12190331, 7534100 Closed in the default model.

210. exit of 15, 31-O-Didesmethyl-tacrolimus into hepatic vein
   15,31-O-Didesmethyl-tacrolimus [cytosol] => 15,31-O-Didesmethyl-tacrolimus [extracellular]
   Evidence: PMID 10348790, 17965516, 12190331, 7534100 Closed in the default model.

211. demethylation of 31-O-desmethyl tacrolimus to 15, 31-O-Didesmethyl-tacrolimus in hepatocytes
   H+ + SAH + 31-DMT or M-II, 31-O-desmethyl tacrolimus => SAM + 15,31-O-Didesmethyl-tacrolimus  (endoplasmic reticulum)
   Evidence: PMID 12190331, 7536652, 17965516 Closed in the default model.

212. demethylation of tacrolimus to 15-O-desmethyl tacrolimus in hepatocytes
   H+ + SAH + Tacrolimus => SAM + 15-DMT or M-III, 15-O-desmethyl tacrolimus  (endoplasmic reticulum)
   Evidence: PMID 16501005, 12190331, 7536652, 1382896 Closed in the default model.

213. 15DMTitr
   15-DMT or M-III, 15-O-desmethyl tacrolimus [endoplasmic reticulum] => 15-DMT or M-III, 15-O-desmethyl tacrolimus [cytosol] Closed in the default model.

214. efflux of 15-O-desmethyl tacrolimus into intestinal lumen by ABC transporter
   ATP [cytosol] + H2O [cytosol] + 15-DMT or M-III, 15-O-desmethyl tacrolimus [cytosol] => ADP [cytosol] + H+ [cytosol] + Pi [cytosol] + 15-DMT or M-III, 15-O-desmethyl tacrolimus [extracellular]
   Evidence: PMID 12190331 Closed in the default model.

215. exit of 15-O-desmethyl tacrolimus into portal blood
   15-DMT or M-III, 15-O-desmethyl tacrolimus [cytosol] => 15-DMT or M-III, 15-O-desmethyl tacrolimus [extracellular]
   Evidence: PMID 12676880, 8732283, 12676880 Closed in the default model.

216. glucuronidation of 1-OH-midazolam in enterocytes
   UDP-glucuronate + 1'-OH-midazolam => H+ + UDP + 1'-OH-midazolam-glucuronide  (endoplasmic reticulum)
   Genes: UGT2B4 or UGT2B7 or UGT1A4
   Evidence: PMID 17998299 Closed in the default model.

217. 1HMDGLUCitr
   1'-OH-midazolam-glucuronide [endoplasmic reticulum] => 1'-OH-midazolam-glucuronide [cytosol] Closed in the default model.

218. oxidation of midazolam to 1-OH-midazolam in hepatocytes, EC 1.14.13.-, 1.14.14.1
   H+ + NADPH + O2 + Midazolam => H2O + NADP+ + 1'-OH-midazolam  (endoplasmic reticulum)
   Genes: CYP3A5 or CYP3A4
   Evidence: PMID 8689807, 3196361, 8185679, 18256203, 17635335 Closed in the default model.

219. 1OHMDZitr
   1'-OH-midazolam [endoplasmic reticulum] => 1'-OH-midazolam [cytosol] Closed in the default model.

220. efflux of 1-OH-midazolam into portal blood
   1'-OH-midazolam [cytosol] => 1'-OH-midazolam [extracellular]
   Evidence: PMID 17498391 Closed in the default model.

221. conversion of 2-hydroxy-atorvastatin-acid to its lactone form in hepatocytes
   ATP + 2-hydroxy-atorvastatin-acid / ortho-hydroxy-atorvastatin acid => AMP + PPi + 2-hydroxy-atorvastatin-lactone / ortho-hydroxy-atorvastatin lactone  (cytosol)
   Evidence: PMID 11038166, 14531725, 11950779 Closed in the default model.

222. conversion of 2-hydroxy-atorvastatin-lactone to its acid form in hepatocytes, EC 3.1.1.2
   H2O + 2-hydroxy-atorvastatin-lactone / ortho-hydroxy-atorvastatin lactone => H+ + 2-hydroxy-atorvastatin-acid / ortho-hydroxy-atorvastatin acid  (cytosol)
   Genes: PON3
   Evidence: PMID 11038166, 14531725, 11950779 Closed in the default model.

223. efflux of 2-hydroxy-atorvastatin-acid into bile
   ATP [cytosol] + H2O [cytosol] + 2-hydroxy-atorvastatin-acid / ortho-hydroxy-atorvastatin acid [cytosol] => ADP [cytosol] + H+ [cytosol] + Pi [cytosol] + 2-hydroxy-atorvastatin-acid / ortho-hydroxy-atorvastatin acid [extracellular]
   Genes: ABCC2 or ABCB1
   Evidence: PMID 17470524, 16258024 Closed in the default model.

224. uptake of 2-hydroxy-atorvastatin-acid into hepatocytes
   HCO3- [cytosol] + 2-hydroxy-atorvastatin-acid / ortho-hydroxy-atorvastatin acid [extracellular] => HCO3- [extracellular] + 2-hydroxy-atorvastatin-acid / ortho-hydroxy-atorvastatin acid [cytosol]
   Genes: SLCO1B1 or SLCO2B1 Closed in the default model.

225. efflux of 2-hydroxy-atorvastatin-acid into portal blood
   2-hydroxy-atorvastatin-acid / ortho-hydroxy-atorvastatin acid [cytosol] => 2-hydroxy-atorvastatin-acid / ortho-hydroxy-atorvastatin acid [extracellular]
   Evidence: PMID 14531725, 9804052, 12036392, 18720283 Closed in the default model.

226. efflux of 2-hydroxy-atorvastatin-lactone into bile
   ATP [cytosol] + H2O [cytosol] + 2-hydroxy-atorvastatin-lactone / ortho-hydroxy-atorvastatin lactone [cytosol] => ADP [cytosol] + H+ [cytosol] + Pi [cytosol] + 2-hydroxy-atorvastatin-lactone / ortho-hydroxy-atorvastatin lactone [extracellular]
   Genes: ABCC2 or ABCB1
   Evidence: PMID 17470524, 16258024 Closed in the default model.

227. uptake of 2-hydroxy-atorvastatin-lactone into hepatocytes
   HCO3- [cytosol] + 2-hydroxy-atorvastatin-lactone / ortho-hydroxy-atorvastatin lactone [extracellular] => HCO3- [extracellular] + 2-hydroxy-atorvastatin-lactone / ortho-hydroxy-atorvastatin lactone [cytosol]
   Genes: SLCO1B1 or SLCO2B1 Closed in the default model.

228. efflux of 2-hydroxy-atorvastatin-lactone into portal blood
   2-hydroxy-atorvastatin-lactone / ortho-hydroxy-atorvastatin lactone [cytosol] => 2-hydroxy-atorvastatin-lactone / ortho-hydroxy-atorvastatin lactone [extracellular]
   Evidence: PMID 14531725, 9804052, 12036392, 18720283 Closed in the default model.

229. glucuronidation of 2-hydroxy-atorvastatin-acid in hepatocytes, EC 2.4.1.17
   UDP-glucuronate + 2-hydroxy-atorvastatin-acid / ortho-hydroxy-atorvastatin acid => UDP + 2-hydroxy-atorvastatin-acyl-glucuronide  (endoplasmic reticulum)
   Genes: UGT1A3 or UGT1A4
   Evidence: PMID 17470524, 16258024 Closed in the default model.

230. 2HATVACIDGLUCitr
   2-hydroxy-atorvastatin-acyl-glucuronide [endoplasmic reticulum] => 2-hydroxy-atorvastatin-acyl-glucuronide [cytosol] Closed in the default model.

231. efflux of 2-hydroxy-atorvastatin-acyl-glucuronide into bile
   ATP [cytosol] + H2O [cytosol] + 2-hydroxy-atorvastatin-acyl-glucuronide [cytosol] => ADP [cytosol] + H+ [cytosol] + Pi [cytosol] + 2-hydroxy-atorvastatin-acyl-glucuronide [extracellular]
   Genes: ABCC2 or ABCB1
   Evidence: PMID 17470524, 16258024 Closed in the default model.

232. oxidation of atorvastatin acid to 2-hydroxy-atorvastatin-acid in hepatocytes, EC 1.14.13.-, 1.14.14.1
   H+ + NADPH + O2 + atorvastatin-acid => H2O + NADP+ + 2-hydroxy-atorvastatin-acid / ortho-hydroxy-atorvastatin acid  (endoplasmic reticulum)
   Genes: CYP3A5 or CYP2C8 or CYP3A4
   Evidence: PMID 14531725, 9804052, 12036392, 15998357, 16388406, 18720283 Closed in the default model.

233. 2HATVACIDitr
   2-hydroxy-atorvastatin-acid / ortho-hydroxy-atorvastatin acid [endoplasmic reticulum] => 2-hydroxy-atorvastatin-acid / ortho-hydroxy-atorvastatin acid [cytosol] Closed in the default model.

234. glucuronidation of 2-hydroxy-atorvastatin-lactone in hepatocytes, EC 2.4.1.17
   UDP-glucuronate + 2-hydroxy-atorvastatin-lactone / ortho-hydroxy-atorvastatin lactone => H+ + UDP + 2-hydroxy-atorvastatin-lactone-glucuronide  (endoplasmic reticulum)
   Genes: UGT1A3 or UGT1A4
   Evidence: PMID 17470524, 16258024 Closed in the default model.

235. 2HATVLACGLUCitr
   2-hydroxy-atorvastatin-lactone-glucuronide [endoplasmic reticulum] => 2-hydroxy-atorvastatin-lactone-glucuronide [cytosol] Closed in the default model.

236. efflux of 2-hydroxy-atorvastatin-lactone-glucuronide into bile
   ATP [cytosol] + H2O [cytosol] + 2-hydroxy-atorvastatin-lactone-glucuronide [cytosol] => ADP [cytosol] + H+ [cytosol] + Pi [cytosol] + 2-hydroxy-atorvastatin-lactone-glucuronide [extracellular]
   Genes: ABCC2 or ABCB1
   Evidence: PMID 17470524, 16258024 Closed in the default model.

237. oxidation of atorvastatin lactone to 2-hydroxy-atorvastatin-lactone in hepatocytes, EC 1.14.13.-, 1.14.14.1
   H+ + NADPH + O2 + atorvastatin-lactone => H2O + NADP+ + 2-hydroxy-atorvastatin-lactone / ortho-hydroxy-atorvastatin lactone  (endoplasmic reticulum)
   Genes: CYP3A5 or CYP3A4
   Evidence: PMID 14531725, 9804052, 12036392, 15998357, 16388406, 18720283 Closed in the default model.

238. demethylation of tacrolimus to 31-O-desmethyl tacrolimus in hepatocytes
   H+ + SAH + Tacrolimus => SAM + 31-DMT or M-II, 31-O-desmethyl tacrolimus  (endoplasmic reticulum)
   Evidence: PMID 16501005, 12190331, 7536652, 1382896 Closed in the default model.

239. 31DMTitr
   31-DMT or M-II, 31-O-desmethyl tacrolimus [endoplasmic reticulum] => 31-DMT or M-II, 31-O-desmethyl tacrolimus [cytosol] Closed in the default model.

240. efflux of 31-O-desmethyl tacrolimus into intestinal lumen by ABC transporter
   ATP [cytosol] + H2O [cytosol] + 31-DMT or M-II, 31-O-desmethyl tacrolimus [cytosol] => ADP [cytosol] + H+ [cytosol] + Pi [cytosol] + 31-DMT or M-II, 31-O-desmethyl tacrolimus [extracellular]
   Evidence: PMID 12190331 Closed in the default model.

241. exit of 31-O-desmethyl tacrolimus into portal blood
   31-DMT or M-II, 31-O-desmethyl tacrolimus [cytosol] => 31-DMT or M-II, 31-O-desmethyl tacrolimus [extracellular]
   Evidence: PMID 12676880, 8732283, 12676880 Closed in the default model.

242. conversion of pravastatin to 3-alpha-5-beta-dihydroxy pravastatin in entercoytes, EC 1.14.13.-
   H+ + 2 NADPH + 2 O2 + pravastatin => 2 H2O + 2 NADP+ + 3'-alpha,5'beta-dihydroxy-pravastatin / 3'-alpha5'beta6'beta-trihydroxy pravastatin  (endoplasmic reticulum)
   Genes: CYP3A4
   Evidence: PMID 9929499, 1680649, 9804052, 11192473 Closed in the default model.

243. 35DHPVSitr
   3'-alpha,5'beta-dihydroxy-pravastatin / 3'-alpha5'beta6'beta-trihydroxy pravastatin [endoplasmic reticulum] => 3'-alpha,5'beta-dihydroxy-pravastatin / 3'-alpha5'beta6'beta-trihydroxy pravastatin [cytosol] Closed in the default model.

244. 3-alpha-5-beta-dihydroxy pravastatin exit into portal blood
   3'-alpha,5'beta-dihydroxy-pravastatin / 3'-alpha5'beta6'beta-trihydroxy pravastatin [cytosol] => 3'-alpha,5'beta-dihydroxy-pravastatin / 3'-alpha5'beta6'beta-trihydroxy pravastatin [extracellular]
   Evidence: PMID 11192473 Closed in the default model.

245. uptake of 3-alpha-5-beta-dihydroxy pravastatin by hepatocytes
   HCO3- [cytosol] + 3'-alpha,5'beta-dihydroxy-pravastatin / 3'-alpha5'beta6'beta-trihydroxy pravastatin [extracellular] => HCO3- [extracellular] + 3'-alpha,5'beta-dihydroxy-pravastatin / 3'-alpha5'beta6'beta-trihydroxy pravastatin [cytosol]
   Genes: SLCO1B1 or SLCO2B1
   Evidence: PMID 17177112 Closed in the default model.

246. formation of 3,5-dihydrodoil simvastatin, EC 1.14.13.-, 1.14.14.1
   H+ + NADPH + O2 + simvastatin lactone form => NADP+ + 3',5'-dihydrodiol-simvastatin-lactone form  (endoplasmic reticulum)
   Genes: CYP2D6 or CYP3A5 or CYP2C8 or CYP3A4
   Evidence: PMID 9321523 Closed in the default model.

247. 35DSMVitr
   3',5'-dihydrodiol-simvastatin-lactone form [endoplasmic reticulum] => 3',5'-dihydrodiol-simvastatin-lactone form [cytosol] Closed in the default model.

248. efflux of 3,5-dihydrodiol-simvastatin-lactone form into bile
   ATP [cytosol] + H2O [cytosol] + 3',5'-dihydrodiol-simvastatin-lactone form [cytosol] => ADP [cytosol] + H+ [cytosol] + Pi [cytosol] + 3',5'-dihydrodiol-simvastatin-lactone form [extracellular] Closed in the default model.

249. conversion of 3-hydroxy-lovastatin lactone to acid form, EC 3.1.1.2
   H2O + 3''-hydroxy-lovastatin lactone form => H+ + 3''-hydroxy-lovastatin acid form  (cytosol)
   Genes: PON3
   Evidence: PMID 1929403 Closed in the default model.

250. release of 3-hydroxy-lovastatin acid form into bile
   ATP [cytosol] + H2O [cytosol] + 3''-hydroxy-lovastatin acid form [cytosol] => ADP [cytosol] + H+ [cytosol] + Pi [cytosol] + 3''-hydroxy-lovastatin acid form [extracellular]
   Evidence: PMID 1929403 Closed in the default model.

251. oxidation of pravastatin to 3-hydroxy pravastatin in hepatocytes, EC 1.14.13.-, 1.14.13.30
   H+ + NADPH + O2 + pravastatin => H2O + NADP+ + 3'-S-hydroxy-pravastatin  (endoplasmic reticulum)
   Genes: CYP3A4 or CYP4F2 or CYP4F3
   Evidence: PMID 9929499, 1680649, 9804052, 11192473 Closed in the default model.

252. 3HPVSitr
   3'-S-hydroxy-pravastatin [endoplasmic reticulum] => 3'-S-hydroxy-pravastatin [cytosol] Closed in the default model.

253. efflux of 3-S-hydroxy-pravastatin into bile
   ATP [cytosol] + H2O [cytosol] + 3'-S-hydroxy-pravastatin [cytosol] => ADP [cytosol] + H+ [cytosol] + Pi [cytosol] + 3'-S-hydroxy-pravastatin [extracellular]
   Genes: ABCC2 or ABCB11 or ABCG2
   Evidence: PMID 16714062, 17177112 Closed in the default model.

254. 3-hydroxy pravastatin exit into portal blood
   3'-S-hydroxy-pravastatin [cytosol] <=> 3'-S-hydroxy-pravastatin [extracellular]
   Evidence: PMID 11192473

255. uptake of 3-hydroxy pravastatin by hepatocytes
   HCO3- [cytosol] + 3'-S-hydroxy-pravastatin [extracellular] => HCO3- [extracellular] + 3'-S-hydroxy-pravastatin [cytosol]
   Genes: SLCO1B1 or SLCO2B1
   Evidence: PMID 17177112 Closed in the default model.

256. 3HPVSCOAhc
   ATP + CoA + 3'-S-hydroxy-pravastatin => AMP + PPi + 3'-S-hydroxy-pravastatin-CoA  (cytosol)

257. conversion of 3-hydroxy simvastatin lactone to acid form, EC 3.1.1.2
   H2O + 3'-hydroxy-simvastatin-lactone form => H+ + 3'-hydroxy-simvastatin-acid form  (cytosol)
   Genes: PON3
   Evidence: PMID 1976071, 9321523 Closed in the default model.

258. efflux of 3-hydroxy-simvastatin-acid form into bile
   ATP [cytosol] + H2O [cytosol] + 3'-hydroxy-simvastatin-acid form [cytosol] => ADP [cytosol] + H+ [cytosol] + Pi [cytosol] + 3'-hydroxy-simvastatin-acid form [extracellular] Closed in the default model.

259. acid catalyzed rearrangement of 6-beta-hydroxy-simvastatin to 3-hydroxy simvastatin, EC 1.14.13.-, 1.14.14.1
   6'-beta-hydroxy simvastatin lactone => 3'-hydroxy-simvastatin-lactone form  (endoplasmic reticulum)
   Genes: CYP2D6 or CYP3A5 or CYP2C8 or CYP3A4
   Evidence: PMID 9321523, 9804052, 1976071, 1971563, 15998357, 9217719, 16388406 Closed in the default model.

260. 3HSMVitr
   3'-hydroxy-simvastatin-lactone form [endoplasmic reticulum] => 3'-hydroxy-simvastatin-lactone form [cytosol] Closed in the default model.

261. isomerization of pravastatin to 3-alpha-iso-pravastatin in hepatocytes
   pravastatin => 3-alpha-iso-pravastatin  (cytosol)
   Evidence: PMID 9929499, 1680649, 11192473, 9804052 Closed in the default model.

262. oxidation of acetaminophen to 3-OH-acetaminophen in hepatocytes, EC 1.14.13.-
   H+ + NADPH + O2 + acetaminophen/paracetamol => H2O + NADP+ + 3-hydroxy-acetaminophen  (endoplasmic reticulum)
   Genes: CYP2E1 or CYP2A6
   Evidence: PMID 11095574 Closed in the default model.

263. excretion of 4-beta-OH-gliclazide into bile
   ATP [cytosol] + H2O [cytosol] + 4-beta-OH-gliclazide [cytosol] => ADP [cytosol] + H+ [cytosol] + Pi [cytosol] + 4-beta-OH-gliclazide [extracellular]
   Evidence: PMID 1794262 Closed in the default model.

264. oxidation of gliclazide to 4-beta-OH-gliclazide in hepatocytes
   H+ + NADPH + O2 + Gliclazide => H2O + NADP+ + 4-beta-OH-gliclazide  (endoplasmic reticulum)
   Evidence: PMID 18204476, 1794262, 17517049, 8825191, 3984386 Closed in the default model.

265. 4BHGLZitr
   4-beta-OH-gliclazide [endoplasmic reticulum] => 4-beta-OH-gliclazide [cytosol] Closed in the default model.

266. excretion of 4-beta-OH-gliclazide into hepatic vein
   4-beta-OH-gliclazide [cytosol] => 4-beta-OH-gliclazide [extracellular]
   Evidence: PMID 8825191 Closed in the default model.

267. oxidation of atorvastatin acid to 4-hydroxy-atorvastatin-acid in hepatocytes, EC 1.14.13.-, 1.14.14.1
   H+ + NADPH + O2 + atorvastatin-acid => H2O + NADP+ + 4-hydroxy-atorvastatin-acid / para-hydroxy-atorvastatin acid  (endoplasmic reticulum)
   Genes: CYP3A5 or CYP2C8 or CYP3A4
   Evidence: PMID 14531725, 9804052, 12036392, 15998357, 16388406, 18720283 Closed in the default model.

268. 4HATVACIDitr
   4-hydroxy-atorvastatin-acid / para-hydroxy-atorvastatin acid [endoplasmic reticulum] => 4-hydroxy-atorvastatin-acid / para-hydroxy-atorvastatin acid [cytosol] Closed in the default model.

269. efflux of 4-hydroxy-atorvastatin-acid into bile
   ATP [cytosol] + H2O [cytosol] + 4-hydroxy-atorvastatin-acid / para-hydroxy-atorvastatin acid [cytosol] => ADP [cytosol] + H+ [cytosol] + Pi [cytosol] + 4-hydroxy-atorvastatin-acid / para-hydroxy-atorvastatin acid [extracellular]
   Genes: ABCC2 or ABCB1
   Evidence: PMID 17470524, 16258024 Closed in the default model.

270. uptake of 4-hydroxy-atorvastatin-acid into hepatocytes
   HCO3- [cytosol] + 4-hydroxy-atorvastatin-acid / para-hydroxy-atorvastatin acid [extracellular] => HCO3- [extracellular] + 4-hydroxy-atorvastatin-acid / para-hydroxy-atorvastatin acid [cytosol]
   Genes: SLCO1B1 or SLCO2B1 Closed in the default model.

271. efflux of 4-hydroxy-atorvastatin-acid into portal blood
   4-hydroxy-atorvastatin-acid / para-hydroxy-atorvastatin acid [cytosol] => 4-hydroxy-atorvastatin-acid / para-hydroxy-atorvastatin acid [extracellular]
   Evidence: PMID 14531725, 9804052, 12036392, 18720283 Closed in the default model.

272. conversion of 4-hydroxy-atorvastatin-lactone to its acid form in hepatocytes
   ATP + 4-hydroxy-atorvastatin-acid / para-hydroxy-atorvastatin acid => AMP + PPi + 4-hydroxy-atorvastatin-lactone / para-hydroxy-atorvastatin lactone  (cytosol)
   Evidence: PMID 11038166, 14531725, 11950779 Closed in the default model.

273. conversion of 4-hydroxy-atorvastatin-lactone to its acid form in hepatocytes, EC 3.1.1.2
   H2O + 4-hydroxy-atorvastatin-lactone / para-hydroxy-atorvastatin lactone => H+ + 4-hydroxy-atorvastatin-acid / para-hydroxy-atorvastatin acid  (cytosol)
   Genes: PON3
   Evidence: PMID 11038166, 14531725, 11950779 Closed in the default model.

274. efflux of 4-hydroxy-atorvastatin-lactone into bile
   ATP [cytosol] + H2O [cytosol] + 4-hydroxy-atorvastatin-lactone / para-hydroxy-atorvastatin lactone [cytosol] => ADP [cytosol] + H+ [cytosol] + Pi [cytosol] + 4-hydroxy-atorvastatin-lactone / para-hydroxy-atorvastatin lactone [extracellular]
   Genes: ABCC2 or ABCB1
   Evidence: PMID 17470524, 16258024 Closed in the default model.

275. uptake of 4-hydroxy-atorvastatin-lactone into hepatocytes
   HCO3- [cytosol] + 4-hydroxy-atorvastatin-lactone / para-hydroxy-atorvastatin lactone [extracellular] => HCO3- [extracellular] + 4-hydroxy-atorvastatin-lactone / para-hydroxy-atorvastatin lactone [cytosol]
   Genes: SLCO1B1 or SLCO2B1 Closed in the default model.

276. efflux of 4-hydroxy-atorvastatin-lactone into portal blood
   4-hydroxy-atorvastatin-lactone / para-hydroxy-atorvastatin lactone [cytosol] => 4-hydroxy-atorvastatin-lactone / para-hydroxy-atorvastatin lactone [extracellular]
   Evidence: PMID 14531725, 9804052, 12036392, 18720283 Closed in the default model.

277. oxidation of atorvastatin lactone to 4-hydroxy-atorvastatin-lactone in hepatocytes, EC 1.14.13.-, 1.14.14.1
   H+ + NADPH + O2 + atorvastatin-lactone => H2O + NADP+ + 4-hydroxy-atorvastatin-lactone / para-hydroxy-atorvastatin lactone  (endoplasmic reticulum)
   Genes: CYP3A5 or CYP3A4
   Evidence: PMID 14531725, 9804052, 12036392, 15998357, 16388406, 18720283 Closed in the default model.

278. 4HATVLACitr
   4-hydroxy-atorvastatin-lactone / para-hydroxy-atorvastatin lactone [endoplasmic reticulum] => 4-hydroxy-atorvastatin-lactone / para-hydroxy-atorvastatin lactone [cytosol] Closed in the default model.

279. efflux of 4-OH-midazolam-glucuronide into hepatic vein
   4-OH-midazolam-glucuronide [cytosol] => 4-OH-midazolam-glucuronide [extracellular]
   Evidence: PMID 18256203, 7199324 Closed in the default model.

Subsystem: Drug metabolism